One subsystem of 2015_03_05_model (marichards/methanococcus), a genome-scale metabolic model of an organism or community that the file does not name: 28 reactions and 24 genes.
The model file names no subsystems; reactions are grouped by the subsystem or pathway that their identifiers have in BiGG, VMH, KEGG or MetaCyc, so a group may be only a fragment of its pathway.

1. ATP:nucleoside-diphosphate phosphatransferase, EC 2.7.4.6
   ATP + dUDP <=> ADP + dUTP  (cytosol)
   Genes: mmp0283
   KEGG R02331

2. dUTP nucleotidohydrolase, EC 3.6.1.19, 3.6.1.23
   H2O + dUTP => PPi + dUMP  (cytosol)
   Genes: mmp1075
   KEGG R02100

3. 5,10-Methylenetetrahydrofolate:dUMP C-methyltransferase, EC 2.1.1.45
   dUMP + 5-10-Methylenetetrahydrofolate => dTMP + Dihydrofolate  (cytosol)
   Genes: mmp1379 or mmp0986
   KEGG R02101

4. ATP:dTMP phosphotransferase, EC 2.7.4.12, 2.7.4.9
   ATP + dTMP <=> ADP + dTDP  (cytosol)
   Genes: mmp1034
   KEGG R02094

5. ATP:nucleoside-diphosphate phosphatransferase, EC 2.7.4.6
   ATP + dTDP <=> ADP + TTP  (cytosol)
   Genes: mmp0283
   KEGG R02093

6. Cytosine aminohydrolase, EC 3.5.4.1
   H + H2O + Cytosine => NH3 + Uracil  (cytosol)
   Genes: mmp0869
   KEGG R00974

7. UMP:pyrophosphate phosphoribosyltransferase, EC 2.4.2.9
   Uracil + PRPP => PPi + UMP  (cytosol)
   Genes: mmp0680
   KEGG R00966

8. ATP:nucleoside-phosphate phosphotransferase, EC 2.7.4.4, 2.7.4.14, 2.7.4.22, 2.7.4.-
   ATP + UMP => ADP + UDP  (cytosol)
   Genes: mmp0385
   KEGG R00158

9. Uracil hydro-lyase (adding D-ribose 5-phosphate), EC 4.2.1.70
   ribose-5-phosphate + Uracil => H2O + Pseudouridine_5'-phosphate  (cytosol)
   Genes: mmp0268
   KEGG R01055

10. ATP:nucleoside-diphosphate phosphatransferase, EC 2.7.4.6
   ATP + UDP <=> ADP + UTP  (cytosol)
   Genes: mmp0283
   KEGG R00156

11. UTP:ammonia ligase(ADP-forming), EC 6.3.4.2
   ATP + NH3 + UTP <=> 2 H + Phosphate + ADP + CTP  (cytosol)
   Genes: mmp0893
   KEGG R00571

12. ATP:nucleoside-diphosphate phosphatransferase, EC 2.7.4.6
   ATP + CDP <=> ADP + CTP  (cytosol)
   Genes: mmp0283
   KEGG R00570

13. Ribonucleotide reductase: CTP, EC 1.17.4.2
   Reduced thioredoxin + CTP => Oxidized thioredoxin + H2O + dCTP  (cytosol)
   Genes: mmp0227
   KEGG R02022

14. ATP:nucleoside-diphosphate phosphatransferase, EC 2.7.4.6
   ATP + dCDP <=> ADP + dCTP  (cytosol)
   Genes: mmp0283
   KEGG R02326

15. TRDR, EC 1.6.4.5, 1.8.1.9
   H + Oxidized thioredoxin + NADPH <=> Reduced thioredoxin + NADP  (cytosol)
   Genes: mmp0959
   KEGG R02016

16. Ribonucleotide reductase: UTP, EC 1.17.4.2
   Reduced thioredoxin + UTP => Oxidized thioredoxin + H2O + dUTP  (cytosol)
   Genes: mmp0227
   KEGG R02023

17. UTP:ammonia ligase(ADP-forming), EC 6.3.4.2
   H2O + ATP + L-Glutamine + UTP => 2 H + Phosphate + ADP + CTP + L-Glutamate  (cytosol)
   Genes: mmp0893
   KEGG R00573

18. P1,P4-Bis(5'-nucleosyl)-tetraphosphate nucleotidohydrolase, EC 3.6.1.17
   H2O + UppppU => UMP + UTP  (cytosol)
   Genes: mmp0331
   KEGG R00969

19. ATP:CMP phosphotransferase, EC 2.7.4.14
   ATP + dCMP <=> ADP + dCDP  (cytosol)
   Genes: mmp0626
   KEGG R01665

20. (S)-Dihydroorotate:oxygen oxidoreductase, EC 1.3.3.1, 1.3.99.11
   S-Dihydroorotate + O2 => H2O2 + Orotate  (cytosol)
   Genes: mmp0439 and mmp0919
   KEGG R01867

21. Orotidine-5'-phosphate:pyrophosphate phosphoribosyltransferase, EC 2.4.2.10
   PRPP + Orotate => PPi + Orotidylic_acid  (cytosol)
   Genes: mmp0079 or mmp1492
   KEGG R01870

22. Orotidine-5'-phosphate carboxy-lyase, EC 4.1.1.23
   H + Orotidylic_acid => CO2 + UMP  (cytosol)
   Genes: mmp0602
   KEGG R00965

23. ATP:CMP phosphotransferase, EC 2.7.4.14
   ATP + CMP <=> ADP + CDP  (cytosol)
   Genes: mmp0626
   KEGG R00512

24. 5-Methylcytosine aminohydrolase, EC 3.5.4.1
   H + H2O + 5-Methylcytosine => NH3 + Thymine  (cytosol)
   Genes: mmp0869
   KEGG R01411

25. (S)-Dihydroorotate amidohydrolase, EC 3.5.2.3
   H2O + S-Dihydroorotate <=> H + N-Carbamoyl-L-aspartate  (cytosol)
   Genes: mmp1009
   KEGG R01993

26. Carbon-dioxide:L-glutamine amido-ligase (ADP-forming,, EC 6.3.5.5
   H2O + 2 ATP + H2CO3 + L-Glutamine => H + Phosphate + 2 ADP + L-Glutamate + Carbamoylphosphate  (cytosol)
   Genes: mmp1589 and mmp1013
   KEGG R00575

27. Carbamoyl-phosphate:L-aspartate carbamoyltransferase, EC 2.1.3.2
   L-Aspartate + Carbamoylphosphate => 2 H + Phosphate + N-Carbamoyl-L-aspartate  (cytosol)
   Genes: mmp1104 or mmp1659
   KEGG R01397

28. ITP:cytidine 5'-phosphotransferase, EC 2.7.1.48
   ITP + Cytidine <=> CMP + IDP  (cytosol)
   Genes: mmp0626
   KEGG R00962

Genes: mmp0283, mmp1104, mmp1659, mmp0602, mmp0869, mmp0331, mmp1075, mmp0626, mmp0893, mmp0680, mmp0227, mmp0268, mmp0439, mmp0919, mmp1034, mmp1379, mmp0986, mmp1009, mmp1589, mmp1013, mmp0959, mmp0079, mmp1492, mmp0385

Subsystem: Pyrimidine metabolism